De Novo Triacylglycerol Biosynthesis TG(20:0/i-17:0/a-17:0) (PW142435)

Organism: Mus musculus
Category: Metabolic
Propagated by homology from PW035131

Reactions among these elements:
1. Dihydroxyacetone phosphate + NADH => Glycerol 3-phosphate + NAD; catalyst: Glycerol-3-phosphate dehydrogenase [NAD(+)], cytoplasmic (Gpd1)
2. Eicosanoyl-CoA + Glycerol 3-phosphate => Coenzyme A + LysoPA(20:0/0:0); catalyst: Glycerol-3-phosphate acyltransferase (Gpam)
3. LysoPA(20:0/0:0) + Isoheptadecanoyl-CoA => Coenzyme A + PA(20:0/i-17:0); catalyst: 1-Acyl-sn-glycerol-3-phosphate acyltransferase (Agpat2)
4. PA(20:0/i-17:0) + Water => DG(20:0/i-17:0/0:0) + Phosphate; catalyst: Phosphatidate phosphatase (Lpin1)
5. DG(20:0/i-17:0/0:0) + Anteisoheptadecanoyl-CoA => TG(20:0/i-17:0/a-17:0) + Coenzyme A; catalyst: Diacylglycerol O-acyltransferase

Proteins:
Glycerol-3-phosphate dehydrogenase [NAD(+)], cytoplasmic (Gpd1, P13707); Glycerol-3-phosphate dehydrogenase [NAD(+)], cytoplasmic (Gpd1, Q5DTS5); Glycerol-3-phosphate acyltransferase; 1-acyl-sn-glycerol-3-phosphate acyltransferase

Genes in the diagram:
Gpam, Agpat1, Lpin1, Dgat1

Metabolites:
Anteisoheptadecanoyl-CoA; Coenzyme A; DG(20:0/i-17:0/0:0); Dihydroxyacetone phosphate; Eicosanoyl-CoA; Glycerol 3-phosphate; Hydrogen Ion; Isoheptadecanoyl-CoA; LysoPA(20:0/0:0); NAD; NADH; PA(20:0/i-17:0); Phosphate; TG(20:0/i-17:0/a-17:0); Water

Summary:
A triglyceride (TG, triacylglycerol, TAG, or triacylglyceride) is an ester derived from glycerol and three fatty acids. Triglycerides are the main constituents of body fat in humans and other animals, as well as vegetable fat. They are also present in the blood to enable the bidirectional transference of adipose fat and blood glucose from the liver, and are a major component of human skin oils. (Wikipedia) De novo biosynthesis of triglycerides is also known as the phosphatidic acid pathway, and it is mainly associated with the liver and adipose tissue. All membrane-localized enzymes are coloured dark green in the image. First, dihydroxyacetone phosphate (or glycerone phosphate) from glycolysis is used by the cytosolic enzyme glycerol-3-phosphate dehydrogenase [NAD(+)] to synthesize sn-glycerol 3-phosphate. Second, the mitochondrial outer membrane enzyme glycerol-3-phosphate acyltransferase esterifies an acyl-group to the sn-1 position of sn-glycerol 3-phosphate to form 1-acyl-sn-glycerol 3-phosphate (lysophosphatidic acid or LPA). The next three steps are localized to the endoplasmic reticulum membrane. The enzyme 1-acyl-sn-glycerol-3-phosphate acyltransferase converts LPA into phosphatidic acid (1,2-diacyl-sn-glycerol 3-phosphate) by esterifying an acyl-group to the sn-2 position of the glycerol backbone. Next, magnesium-dependent phosphatidate phosphatase catalyzes the conversion of phosphatidic acid into diacylglycerol. Last, the enzyme diacylglycerol O-acyltransferase synthesizes triacylglycerol from diacylglycerol and a fatty acyl-CoA.